Gut microbiome atlas model msp_1397c: Amino sugar and nucleotide sugar metabolism
Organism: Catabacter hongkongensis (metagenomic species pangenome msp_1397c)
7 reactions.
The model file names no subsystems; reactions are grouped by the subsystem or pathway that their identifiers have in BiGG, VMH, KEGG or MetaCyc, so a group may be only a fragment of its pathway.

1. N-Acetyl-D-glucosamine-6-phosphate amidohydrolase (rxn01484), EC 3.5.1.25
   H2O + N-Acetyl-D-glucosamine 6-phosphate → Acetate + D-Glucosamine phosphate  (cytosol)

2. D-Glucosamine-6-phosphate ketol-isomerase(deaminating) (rxn00552), EC 3.5.99.6
   H2O + D-Glucosamine phosphate ⇌ NH3 + D-fructose-6-phosphate  (cytosol)

3. D-Glucosamine 1-phosphate 1,6-phosphomutase (rxn01485), EC 5.4.2.10, 5.4.2.2
   D-Glucosamine1-phosphate ⇌ D-Glucosamine phosphate  (cytosol)

4. Acetyl-CoA:D-glucosamine-1-phosphate N-acetyltransferase (rxn03638), EC 2.3.1.157, 2.3.1.4
   Acetyl-CoA + D-Glucosamine1-phosphate → CoA + H+ + N-Acetyl-D-glucosamine1-phosphate  (cytosol)

5. UTP:N-acetyl-alpha-D-glucosamine-1-phosphate uridylyltransferase (rxn00293), EC 2.7.7.23
   UTP + N-Acetyl-D-glucosamine1-phosphate ⇌ PPi + UDP-N-acetylglucosamine  (cytosol)

6. Phosphoenolpyruvate:UDP-N-acetyl-D-glucosamine (rxn00461), EC 2.5.1.7
   UDP-N-acetylglucosamine + Phosphoenolpyruvate ⇌ Phosphate + H+ + UDP-N-acetylglucosamine enolpyruvate  (cytosol)

7. UDP-N-acetylmuramate:NADP+ oxidoreductase (rxn02285), EC 1.1.1.158
   NADPH + H+ + UDP-N-acetylglucosamine enolpyruvate → NADP + UDP-MurNAc  (cytosol)